Glutamate metabolism in an organism or community that the file does not name
Subsystem of NT5076 (franciscozorrilla/melanie_screen_GEMs), a genome-scale metabolic model of an organism or community that the file does not name. It holds 4 reactions and 6 genes.
The model file names no subsystems; reactions are grouped by the subsystem or pathway that their identifiers have in BiGG, VMH, KEGG or MetaCyc, so a group may be only a fragment of its pathway.

1. Glutamine synthetase, EC 6.3.1.2
   ATP + L-Glutamate + Ammonium -> ADP + L-Glutamine + H+ + Phosphate  (cytosol)
   Genes: NZ_AAXA02000006_1_36 or NZ_AAXA02000011_1_125

2. Glutamate synthase  NADH2, EC 1.4.1.14
   2-Oxoglutarate + L-Glutamine + H+ + NADH -> 2 L-Glutamate + NAD+  (cytosol)
   Genes: NZ_AAXA02000013_1_224 or NZ_AAXA02000015_1_859

3. Glutamate dehydrogenase (NADP), EC 1.4.1.4
   L-Glutamate + H2O + NADP+ <-> 2-Oxoglutarate + H+ + NADPH + Ammonium  (cytosol)
   Genes: NZ_AAXA02000010_1_19

4. Glutamate synthase (NADPH), EC 1.4.1.13
   2-Oxoglutarate + L-Glutamine + H+ + NADPH -> 2 L-Glutamate + NADP+  (cytosol)
   Genes: NZ_AAXA02000015_1_858 and NZ_AAXA02000015_1_859